C5-Branched dibasic acid metabolism in Roseobacter litoralis (strain ATCC 49566 / DSM 6996 / JCM 21268 / NBRC 15278 / OCh 149)
Subsystem of Path2Models BMID000000141120, a genome-scale metabolic model of Roseobacter litoralis (strain ATCC 49566 / DSM 6996 / JCM 21268 / NBRC 15278 / OCh 149). It holds 8 reactions and 17 genes.
The model assigns no subsystems; reactions are grouped by the KEGG pathway of their KEGG reaction, so a group may be only a fragment of its pathway. Arrows are two-way because the pipeline did not curate directions.

1. R03898, EC 4.2.1.35
   H2O + citraconate(2-) ⇌ D-erythro-3-methylmalate(2-)  (intracellular)
   Genes: RLO149_c000190 or RLO149_c000790
   KEGG R03898

2. (2R,3S)-3-methylmalate:NAD+ oxidoreductase, EC 1.1.1.85, 1.1.1.n5
   NADH(2-) + CO(2) + 2-oxobutanoate ⇌ D-erythro-3-methylmalate(2-) + NAD(+)  (intracellular)
   Genes: RLO149_c000210 or RLO149_c006520
   KEGG R00994

3. (R)-2-Methylmalate hydro-lyase, EC 4.2.1.35
   H2O + citraconate(2-) ⇌ D-citramalate(2-)  (intracellular)
   Genes: RLO149_c000190 or RLO149_c000790
   KEGG R03896

4. pyruvate:pyruvate acetaldehydetransferase (decarboxylating), EC 2.2.1.6, 4.1.3.18
   H(+) + 2 pyruvate ⇌ CO(2) + 2-acetyllactate  (intracellular)
   Genes: RLO149_c001140 or RLO149_c016270 or RLO149_c016280 or RLO149_c030380 or MetaCyc_GJEH_114_MONOMER or MetaCyc_GJEH_1615_MONOMER or MetaCyc_GJEH_1616_MONOMER
   KEGG R00006, R00226

5. R05076
   H2O + mesaconyl-C1-CoA ⇌ (2R,3S)-β-methylmalyl-CoA  (intracellular)
   Genes: RLO149_c030850 or MetaCyc_GJEH_3069_MONOMER
   KEGG R05076

6. L-erythro-3-Methylmalyl-CoA glyoxylate-lyase (propanoyl-CoA-forming), EC 4.1.3.24
   glyoxylate + propionyl-CoA(4-) ⇌ (2R,3S)-β-methylmalyl-CoA  (intracellular)
   Genes: RLO149_c002070 or RLO149_c036850
   KEGG R00934

7. Itaconate:CoA ligase (ADP-forming), EC 6.2.1.5
   CoA + itaconate(2-) + ATP ⇌ itaconyl-CoA(5-) + ADP + phosphate  (intracellular)
   Genes: RLO149_c030930 or RLO149_c030970
   KEGG R02404

8. (3S)-citramalyl-CoA pyruvate-lyase (acetyl-CoA-forming), EC 4.1.3.22, 4.1.3.24, 4.1.3.25
   acetyl-CoA(4-) + pyruvate ⇌ (3S)-citramalyl-CoA(5-)  (intracellular)
   Genes: RLO149_c036850
   KEGG R00237